One subsystem of C2R02 (sirno/niche_expansion_data), a genome-scale metabolic model of an organism or community that the file does not name: 21 reactions and 38 genes.
The model file names no subsystems; reactions are grouped by the subsystem or pathway that their identifiers have in BiGG, VMH, KEGG or MetaCyc, so a group may be only a fragment of its pathway.

- ADP [cytosol] + Phosphate [cytosol] + 4 H+ [periplasm] -> ATP [cytosol] + 3 H+ [cytosol] + H2O [cytosol]. ATP synthase (four protons for one ATP) (periplasm) (EC 3.6.3.14), encoded by (SEED_fig_6666666_304726_peg_745 and SEED_fig_6666666_304726_peg_746 and SEED_fig_6666666_304726_peg_749 and SEED_fig_6666666_304726_peg_750 and SEED_fig_6666666_304726_peg_751) or (SEED_fig_6666666_304726_peg_747 and SEED_fig_6666666_304726_peg_748 and SEED_fig_6666666_304726_peg_749 and SEED_fig_6666666_304726_peg_750 and SEED_fig_6666666_304726_peg_751) or (SEED_fig_6666666_304726_peg_748 and SEED_fig_6666666_304726_peg_749 and SEED_fig_6666666_304726_peg_750 and SEED_fig_6666666_304726_peg_751 and SEED_fig_6666666_304726_peg_752) or (SEED_fig_6666666_304726_peg_747 and SEED_fig_6666666_304726_peg_748 and SEED_fig_6666666_304726_peg_749 and SEED_fig_6666666_304726_peg_750 and SEED_fig_6666666_304726_peg_751 and SEED_fig_6666666_304726_peg_752).
- 2 H+ [cytosol] + 0.5 O2 [cytosol] + Ubiquinol-8 [cytosol] -> H2O [cytosol] + Ubiquinone-8 [cytosol] + 2 H+ [periplasm]. Cytochrome oxidase bd (ubiquinol-8: 2 protons) (periplasm), encoded by SEED_fig_6666666_304726_peg_1960 and SEED_fig_6666666_304726_peg_1961.
- Glycerol 3-phosphate + Ubiquinone-8 -> Dihydroxyacetone phosphate + Ubiquinol-8 in the cytosol. Glycerol-3-phosphate dehydrogenase (ubiquinone-8), encoded by SEED_fig_6666666_304726_peg_1327 or SEED_fig_6666666_304726_peg_353.
- Glycerol 3-phosphate + Menaquinone 8 -> Dihydroxyacetone phosphate + Menaquinol 8 in the cytosol. Glycerol-3-phosphate dehydrogenase (menaquinone-8), encoded by SEED_fig_6666666_304726_peg_353.
- 2-Demethylmenaquinone 8 + Glycerol 3-phosphate -> 2-Demethylmenaquinol 8 + Dihydroxyacetone phosphate in the cytosol. Glycerol-3-phosphate dehydrogenase (demethylmenaquinone-8) (EC 1.1.99.5), encoded by SEED_fig_6666666_304726_peg_353.
- Ubiquinone-8 [cytosol] + D-Glucose [periplasm] + H2O [periplasm] -> Ubiquinol-8 [cytosol] + D-Gluconate [periplasm] + H+ [periplasm]. Glucose dehydrogenase (ubiquinone-8 as acceptor) (periplasm), encoded by SEED_fig_6666666_304726_peg_4748.
- H+ + Menaquinone 8 + NADH -> Menaquinol 8 + NAD+ in the cytosol. NADH dehydrogenase (menaquinone-8 & 0 protons), encoded by SEED_fig_6666666_304726_peg_27 or SEED_fig_6666666_304726_peg_3305 or SEED_fig_6666666_304726_peg_3736.
- H+ + NADH + Ubiquinone-8 -> NAD+ + Ubiquinol-8 in the cytosol. NADH dehydrogenase (ubiquinone-8 ), encoded by SEED_fig_6666666_304726_peg_27 or SEED_fig_6666666_304726_peg_3736.
- 3 H+ [cytosol] + Menaquinone 8 [cytosol] + NADH [cytosol] -> Menaquinol 8 [cytosol] + NAD+ [cytosol] + 2 H+ [extracellular space]. NADH dehydrogenase (menaquinone-8 & 2 protons) (EC 1.6.5.3), encoded by SEED_fig_6666666_304726_peg_27.
- 2-Demethylmenaquinone 8 [cytosol] + 3.8 H+ [cytosol] + NADH [cytosol] -> 2-Demethylmenaquinol 8 [cytosol] + NAD+ [cytosol] + 2.8 H+ [extracellular space]. NADH dehydrogenase (demethylmenaquinone-8 & 2.8 protons) (EC 1.6.5.3), encoded by SEED_fig_6666666_304726_peg_27.
- 2-Demethylmenaquinone 8 + H+ + NADH -> 2-Demethylmenaquinol 8 + NAD+ in the cytosol. NADH dehydrogenase (demethylmenaquinone-8 & 0 protons), encoded by SEED_fig_6666666_304726_peg_27 or SEED_fig_6666666_304726_peg_3736.
- H+ + Menaquinone 8 + NADPH -> Menaquinol 8 + NADP+ in the cytosol. NADPH Quinone Reductase (Menaquinone-8), encoded by SEED_fig_6666666_304726_peg_3305.
- NAD+ + NADPH -> NADH + NADP+ in the cytosol. NAD transhydrogenase (EC 1.6.1.3), encoded by SEED_fig_6666666_304726_peg_695.
- 5 H+ + 3 NADH + Nitrite -> 2 H2O + 3 NAD+ + Ammonium in the cytosol. Nitrite Reductase (NADH) (EC 1.7.1.4), encoded by SEED_fig_6666666_304726_peg_1727 or SEED_fig_6666666_304726_peg_1728 or (SEED_fig_6666666_304726_peg_1727 and SEED_fig_6666666_304726_peg_1728).
- H+ + NADPH + Ubiquinone -> NADP+ + Ubiquinol in the cytosol. QRr, encoded by SEED_fig_6666666_304726_peg_4181.
- FADH2 + Ubiquinone-8 -> FAD + Ubiquinol-8 in the cytosol. Succinate dehyrdogenase, encoded by SEED_fig_6666666_304726_peg_509 and SEED_fig_6666666_304726_peg_510 and SEED_fig_6666666_304726_peg_511 and SEED_fig_6666666_304726_peg_512.
- Ubiquinone-8 + Succinate -> Fumarate + Ubiquinol-8 in the cytosol. Succinate dehydrogenase (irreversible), encoded by SEED_fig_6666666_304726_peg_512 or (SEED_fig_6666666_304726_peg_509 and SEED_fig_6666666_304726_peg_510 and SEED_fig_6666666_304726_peg_511) or (SEED_fig_6666666_304726_peg_509 and SEED_fig_6666666_304726_peg_510 and SEED_fig_6666666_304726_peg_512) or (SEED_fig_6666666_304726_peg_509 and SEED_fig_6666666_304726_peg_510 and SEED_fig_6666666_304726_peg_511 and SEED_fig_6666666_304726_peg_512).
- H+ + NADPH + Oxidized thioredoxin -> NADP+ + Reduced thioredoxin in the cytosol. Thioredoxin reductase (NADPH) (EC 1.8.1.9), encoded by SEED_fig_6666666_304726_peg_4853 or SEED_fig_6666666_304726_peg_533 or (SEED_fig_6666666_304726_peg_3333 and SEED_fig_6666666_304726_peg_533).
- 2 H+ [cytosol] + 2 Ferricytochrome c [cytosol] + Ubiquinol [cytosol] -> 2 H+ [extracellular space] + 2 Ferrocytochrome c C42H53FeN8O6S2 [cytosol] + Ubiquinone [cytosol]. CYO1a, encoded by SEED_fig_6666666_304726_peg_2456.
- 0.5 O2 + 2 Ferrocytochrome c C42H53FeN8O6S2 -> H2O + 2 Ferricytochrome c in the cytosol. CYO1b, encoded by (SEED_fig_6666666_304726_peg_2538 and SEED_fig_6666666_304726_peg_2540 and SEED_fig_6666666_304726_peg_2541) or (SEED_fig_6666666_304726_peg_661 and SEED_fig_6666666_304726_peg_662 and SEED_fig_6666666_304726_peg_663 and SEED_fig_6666666_304726_peg_664).
- 2 H+ [cytosol] + Ubiquinol-8 [cytosol] + 2 Ferricytochrome c [cytosol] -> Ubiquinone-8 [cytosol] + 2 H+ [periplasm] + 2 Ferrocytochrome c C42H53FeN8O6S2 [cytosol]. CYO1 KT, encoded by SEED_fig_6666666_304726_peg_3552 and SEED_fig_6666666_304726_peg_3553 and SEED_fig_6666666_304726_peg_3554.

Subsystem: Oxidative Phosphorylation